AGORA2 Streptococcus agalactiae GB00924: Phenylalanine metabolism
Organism: Streptococcus agalactiae GB00924
12 reactions and 15 genes.

1. 3-deoxy-D-arabino-heptulosonate 7-phosphate synthetase (DDPA), EC 4.1.2.15
   D-Erythrose 4-phosphate + H2O + Phosphoenolpyruvate -> 2-Dehydro-3-deoxy-D-arabino-heptonate 7-phosphate + phosphate  (cytosol)
   Genes: unknown gene and SAG0361_RS112880 and unknown gene

2. 3-dehydroquinate synthase (DHQS), EC 4.2.3.4
   2-Dehydro-3-deoxy-D-arabino-heptonate 7-phosphate -> 3-Dehydroquinate + phosphate  (cytosol)
   Genes: WP_001195735.1 or SAG0361_RS117330

3. 3-dehydroquinate dehydratase, irreversible (DHQTi), EC 4.2.1.10
   3-Dehydroquinate -> 3-Dehydroshikimate + H2O  (cytosol)
   Genes: SAG0361_RS117325

4. shikimate dehydrogenase (SHK3Dr), EC 1.1.1.25
   3-Dehydroshikimate + H+ + NADPH <-> NADP+ + Shikimate  (cytosol)
   Genes: SAG0361_RS112850 or WP_001086864.1

5. shikimate kinase (SHKK), EC 2.7.1.71
   ATP + Shikimate -> ADP + H+ + Shikimate 5-phosphate  (cytosol)
   Genes: 1154952.3.532_1.peg

6. 3-phosphoshikimate 1-carboxyvinyltransferase (PSCVT), EC 2.5.1.19
   Phosphoenolpyruvate + Shikimate 5-phosphate <-> 5-O-(1-Carboxyvinyl)-3-phosphoshikimate + phosphate  (cytosol)
   Genes: 1154952.3.531.peg

7. chorismate synthase (CHORS), EC 4.2.3.5
   5-O-(1-Carboxyvinyl)-3-phosphoshikimate -> chorismate + phosphate  (cytosol)
   Genes: 1154952.3.698.peg

8. chorismate mutase (CHORM), EC 5.4.99.5
   chorismate -> Prephenate  (cytosol)
   Genes: 1154952.3.48_10.peg

9. L-arogenate:2-oxoglutarate aminotransferase (LARGNAT), EC 2.6.1.57
   L-Arogenate + Oxaloacetate <-> L-aspartate + Prephenate  (cytosol)
   Genes: 1154952.3.1268_18.peg or 1154952.3.62_21.peg

10. 3,4-Dihydroxy-L-phenylalanine:2-oxoglutarate aminotransferase (DHPHEOGAT)
   2 L-dopa + 2 2-Oxoglutarate <-> 2 3-(4-hydroxyphenyl)pyruvate + 2 L-glutamate + O2  (cytosol)
   Genes: serC

11. Phenylalanine Transaminase (PHETA1), EC 2.6.1.1, 2.6.1.42, 2.6.1.5, 2.6.1.57, 2.6.1.58, 2.6.1.9
   2-Oxoglutarate + L-phenylalanine <-> L-glutamate + keto-phenylpyruvate  (cytosol)
   Genes: 1154952.3.1268_18.peg or 1154952.3.62_21.peg

12. L-Phenylalanine Carboxy-Lyase (PHYCBOXL), EC 4.1.1.28, 4.1.1.53
   H+ + L-phenylalanine -> CO2 + 2-phenylethanamine  (cytosol)
   Genes: SAG0361_RS116000 or WP_000019267.1

Genes: 1154952.3.48_10.peg, 1154952.3.698.peg, SAG0361_RS112880, serC, WP_001195735.1, SAG0361_RS117330, SAG0361_RS117325, 1154952.3.1268_18.peg, 1154952.3.62_21.peg, SAG0361_RS116000, WP_000019267.1, 1154952.3.531.peg, SAG0361_RS112850, WP_001086864.1, 1154952.3.532_1.peg